AGORA2 Actinobacillus pleuropneumoniae serovar 6 str Femo: Exchange/demand reaction
Organism: Actinobacillus pleuropneumoniae serovar 6 str Femo
173 reactions and 116 genes.

1. Demand for ATP, Cytosolic
   ATP + H2O => ADP + H+ + phosphate  (cytosol)

2. DNA replication
   => DNA replication  (cytosol)
   Genes: unknown gene and APP6_RS08140 and APP6_RS05945 and (APP6_RS00400 or WP_005607010.1) and (WP_005607789.1 or WP_005607715.1 or WP_043995238.1 or APP6_RS09120 or APP6_RS09885) and unknown gene and APP6_RS03510 and (WP_005608744.1 or WP_005607656.1 or APP6_RS07815 or APP6_RS10310) and APP6_RS08785 and (APP6_RS04775 or WP_005607588.1) and unknown gene and APP6_RS00510 and APP6_RS05195 and unknown gene and (APP6_RS09645 or gyrB) and APP6_RS05825 and unknown gene and APP6_RS05190 and APP6_RS09375 and unknown gene and APP6_RS10900 and unknown genes

3. Protein biosynthesis
   => Protein biosynthesis  (cytosol)
   Genes: APP6_RS02865 and APP6_RS09385 and APP6_RS07305 and APP6_RS04710 and APP6_RS02885 and APP6_RS02495 and APP6_RS02815 and APP6_RS01080 and APP6_RS10745 and APP6_RS02935 and APP6_RS03150 and APP6_RS10785 and APP6_RS02855 and APP6_RS02870 and APP6_RS05405 and APP6_RS02850 and APP6_RS04905 and APP6_RS02810 and APP6_RS03005 and APP6_RS05380 and APP6_RS07825 and APP6_RS03020 and APP6_RS07310 and APP6_RS02895 and APP6_RS02910 and APP6_RS11500 and APP6_RS08990 and APP6_RS04395 and unknown gene and APP6_RS10960 and unknown gene and APP6_RS10780 and APP6_RS03135 and APP6_RS00685 and APP6_RS02930 and APP6_RS11415 and APP6_RS09405 and APP6_RS02860 and (APP6_RS08375 or APP6_RS08745) and APP6_RS06760 and APP6_RS09170 and APP6_RS07810 and APP6_RS02820 and (APP6_RS08945 or APP6_RS06105) and APP6_RS08275 and APP6_RS07900 and APP6_RS01250 and (APP6_RS06930 or APP6_RS11445) and APP6_RS02825 and (fmt or APP6_RS02090) and APP6_RS02830 and APP6_RS02880 and APP6_RS04560 and APP6_RS02845 and unknown gene and APP6_RS02875 and APP6_RS02490 and APP6_RS02915 and APP6_RS02840 and APP6_RS02795 and APP6_RS04705 and APP6_RS03250 and APP6_RS04555 and APP6_RS08020 and APP6_RS02805 and APP6_RS03145 and APP6_RS02950 and APP6_RS02800 and (APP6_RS08740 or APP6_RS02905) and unknown gene and APP6_RS02920 and APP6_RS02485 and APP6_RS02890 and APP6_RS03115 and APP6_RS11420 and APP6_RS00835 and APP6_RS02835

4. RNA transcription
   => RNA transcription  (cytosol)
   Genes: unknown gene and APP6_RS00905 and unknown gene and APP6_RS02530 and APP6_RS09160 and unknown gene and APP6_RS02945 and (WP_005620867.1 or APP6_RS11045) and (WP_005620306.1 or APP6_RS04400) and (APP6_RS07820 or WP_005608746.1) and APP6_RS09450 and APP6_RS02925 and APP6_RS02535

Boundary reactions, cytosol, leaves the system: 4-Hydroxy-benzyl alcohol; 5-deoxyribose; 5-Methylthio-D-ribose; S-Adenosyl-4-methylthio-2-oxobutanoate; glycolaldehyde; Sodium; Biotin; 5-Deoxyadenosine; [ThiS protein].

Boundary reactions, cytosol, both ways: 4,5-dihydroxy-2,3-pentanedione; Produced biomass; Sulfur; Thiocarboxy-[ThiS protein].

Boundary reactions, extracellular space, both ways: 2-Demethylmenaquinone 8; L-dopa; 4-Aminobenzoate; 5-Fluorouracil; 7-Aminoclonazepam; chenodeoxycholate; Acetate; Acetaldehyde; N-acetyl-D-glucosamine; N-acetylneuraminate; Adenine; Adenosylcobalamin; 2-Oxoglutarate; L-alanine; L-alanyl-L-aspartate; L-alanyl-L-glutamine; L-alanyl-L-glutamate; L-alanylglycine; L-alanyl-L-histidine; L-alanyl-L-leucine; L-alanyl-L-threonine; 7-Amino Nitrozepam; Arbutin; L-arginine; L-asparagine; L-aspartate; calcium(2+); Cadmium; L-cysteinylglycine; Chloramphenicol; Choline; Cholate; Citrate; Chloride; Carbon dioxide; Co2+; Cu2+; L-cysteine; Clonazepam; deoxycholic acid; Gemcitabine; 2,2-Difluorodeoxyuridine; glycochenodeoxycholate; Dimethyl sulfide; Dimethyl sulfoxide; Dopamine; 2-deoxy-D-ribose; Ethanol; 5-Fluorocytosine; Fe3+; Ferrichrome; Folate; Formate; D-Fructose; D-Galactose; galactitol; D-Glucosamine; glycolaldehyde; glycocholate; D-glucose; L-glutamine; L-glutamate; Glycine; Glycyl-L-asparagine; Glycyl-L-aspartate; Glycerol; Glycerol 3-phosphate; Gly-Cys; Glycyl-L-glutamine; Glycyl-L-glutamate; Glycylleucine; Glycyl-L-methionine; Glycylphenylalanine; Glycylproline; Glycyl-L-tyrosine; proton; Water; Hydrogen sulfide; Hexadecanoate (n-C16:0); Hg2+; L-histidine; Hypoxanthine; L-isoleucine; Inosine; potassium; D-lactate; L-lactate; Lactulose; L-leucine; L-lysine; L-malate; Maltose; Maltohexaose; maltotriose; D-Mannose; methanol; D-Methionine; L-methionine; L-methionyl-L-alanine; L-methionine-R-sulfoxide; L-Methionine Sulfoxide; magnesium; Mn2+; D-Mannitol; Menaquinone 8; Sodium; Nicotinate; Nicotinamide; Nitrosochloramphenicol; Ammonium; NMN; Nitrite; Nitrate; Nitrazepam, Benzalin, Neozepam; O2; octadecanoate (n-C18:0); Ornithine; Lead; p-Cresol; L-phenylalanine; Protoheme; hydrogenphosphate; Pimelate; (R)-Pantothenate; Diphosphate; Phenylpropanoate; L-proline; Putrescine; D-ribose; Salicin; D-glucitol; L-serine; Siroheme; sulfate; Spermidine; Succinate; Sucrose; Taurine; taurocholate; taurochenodeoxycholate; Taurodeoxycholic acid; Thiamin; L-threonine; trimethylamine; Trimethylamine N-oxide; Trehalose; L-tryptophan; thiosulfate(2-); tetradecanoate (n-C14:0); L-tyrosine.

Boundary reactions, extracellular space, both ways: uracil; Urea; L-valine; Xanthine; aldehydo-D-xylose; Zinc.

Genes: APP6_RS08140, APP6_RS05945, APP6_RS00400, WP_005607010.1, WP_005607789.1, WP_005607715.1, WP_043995238.1, APP6_RS09120, APP6_RS09885, APP6_RS03510, WP_005608744.1, WP_005607656.1, APP6_RS07815, APP6_RS10310, APP6_RS08785, APP6_RS04775, WP_005607588.1, APP6_RS00510, APP6_RS05195, APP6_RS09645, gyrB, APP6_RS05825, APP6_RS05190, APP6_RS09375, APP6_RS10900, APP6_RS02865, APP6_RS09385, APP6_RS07305, APP6_RS04710, APP6_RS02885, APP6_RS02495, APP6_RS02815, APP6_RS01080, APP6_RS10745, APP6_RS02935, APP6_RS03150, APP6_RS10785, APP6_RS02855, APP6_RS02870, APP6_RS05405, APP6_RS02850, APP6_RS04905, APP6_RS02810, APP6_RS03005, APP6_RS05380, APP6_RS07825, APP6_RS03020, APP6_RS07310, APP6_RS02895, APP6_RS02910, APP6_RS11500, APP6_RS08990, APP6_RS04395, APP6_RS10960, APP6_RS10780, APP6_RS03135, APP6_RS00685, APP6_RS02930, APP6_RS11415, APP6_RS09405, APP6_RS02860, APP6_RS08375, APP6_RS08745, APP6_RS06760, APP6_RS09170, APP6_RS07810, APP6_RS02820, APP6_RS08945, APP6_RS06105, APP6_RS08275, APP6_RS07900, APP6_RS01250, APP6_RS06930, APP6_RS11445, APP6_RS02825, fmt, APP6_RS02090, APP6_RS02830, APP6_RS02880, APP6_RS04560, APP6_RS02845, APP6_RS02875, APP6_RS02490, APP6_RS02915, APP6_RS02840, APP6_RS02795, APP6_RS04705, APP6_RS03250, APP6_RS04555, APP6_RS08020, APP6_RS02805, APP6_RS03145, APP6_RS02950, APP6_RS02800, APP6_RS08740, APP6_RS02905, APP6_RS02920, APP6_RS02485, APP6_RS02890, APP6_RS03115, APP6_RS11420, APP6_RS00835, APP6_RS02835, APP6_RS00905, APP6_RS02530, APP6_RS09160, APP6_RS02945, WP_005620867.1, APP6_RS11045, WP_005620306.1, APP6_RS04400, APP6_RS07820, WP_005608746.1, APP6_RS09450, APP6_RS02925, APP6_RS02535